partial TCA cycle (obligate autotrophs) in an organism or community that the file does not name
Subsystem of filtered-Reactions.tbl (DriesClose/Validation-PaRMMoSaHN), a genome-scale metabolic model of an organism or community that the file does not name. It holds 22 reactions and 7 genes.

1. acetyl-CoA:oxaloacetate C-acetyltransferase (thioester-hydrolysing) (rxn00256_c0), EC 2.3.3.3, 2.3.3.16, 2.3.3.1, 4.1.3.7
   H2O + Acetyl-CoA + Oxaloacetate => H+ + CoA + Citrate  (cytosol)
   Genes: MAHDIM_06865
   KEGG R00351; MetaNetX MNXR96920

2. citrate hydroxymutase (rxn00973_c0), EC 4.2.1.3, 4.2.1.4
   Citrate <=> Isocitrate  (cytosol)
   Genes: MAHDIM_03775
   KEGG R01324; MetaNetX MNXR95384

3. Isocitrate:NADP+ oxidoreductase (decarboxylating) (rxn00198_c0), EC 1.1.1.42
   NADP + Isocitrate => CO2 + 2-Oxoglutarate + NADPH  (cytosol)
   Genes: MAHDIM_03780
   KEGG R00267; MetaNetX MNXR100781

4. Isocitrate:NADP+ oxidoreductase (decarboxylating) (rxn01387_c0), EC 1.1.1.42
   NADP + Isocitrate <=> H+ + NADPH + Oxalosuccinate  (cytosol)
   Genes: MAHDIM_03780
   KEGG R01899; MetaNetX MNXR105340

5. oxalosuccinate carboxy-lyase (2-oxoglutarate-forming) (rxn00199_c0), EC 1.1.1.42
   H+ + Oxalosuccinate => CO2 + 2-Oxoglutarate  (cytosol)
   Genes: MAHDIM_03780
   KEGG R00268; MetaNetX MNXR105305

6. Isocitrate:NADP+ oxidoreductase (rxn15278_c0), EC 1.1.1.42
   NADP + D-threo-Isocitric acid <=> H+ + NADPH + Oxalosuccinate  (cytosol)
   Genes: MAHDIM_03780

7. Isocitrate:NADP+ oxidoreductase (rxn15279_c0), EC 1.1.1.42
   NADP + D-erythro-Isocitric acid <=> H+ + NADPH + Oxalosuccinate  (cytosol)
   Genes: MAHDIM_03780

8. isocitrate hydro-lyase (cis-aconitate-forming) (rxn01388_c0), EC 4.2.1.3, 4.2.1.4
   Isocitrate <=> H2O + cis-Aconitate  (cytosol)
   Genes: MAHDIM_03775
   KEGG R01900; MetaNetX MNXR95387

9. citrate hydro-lyase (cis-aconitate-forming) (rxn00974_c0), EC 4.2.1.3, 4.2.1.4
   Citrate <=> H2O + cis-Aconitate  (cytosol)
   Genes: MAHDIM_03775
   KEGG R01325; MetaNetX MNXR95386

10. isocitrate hydro-lyase (cis-aconitate-forming) (rxn15280_c0), EC 4.2.1.3, 4.2.1.4
   D-threo-Isocitric acid <=> H2O + cis-Aconitate  (cytosol)
   Genes: MAHDIM_03775

11. isocitrate hydro-lyase (cis-aconitate-forming) (rxn15281_c0), EC 4.2.1.3, 4.2.1.4
   D-erythro-Isocitric acid <=> H2O + cis-Aconitate  (cytosol)
   Genes: MAHDIM_03775

12. citrate hydroxymutase (rxn15171_c0), EC 4.2.1.3, 4.2.1.4
   Citrate <=> D-threo-Isocitric acid  (cytosol)
   Genes: MAHDIM_03775

13. Isocitrate:NADP+ oxidoreductase (decarboxylating) (rxn15022_c0), EC 1.1.1.42
   NADP + D-threo-Isocitric acid => CO2 + 2-Oxoglutarate + NADPH  (cytosol)
   Genes: MAHDIM_03780

14. citrate hydroxymutase (rxn15172_c0), EC 4.2.1.3, 4.2.1.4
   Citrate <=> D-erythro-Isocitric acid  (cytosol)
   Genes: MAHDIM_03775

15. Isocitrate:NADP+ oxidoreductase (decarboxylating) (rxn15023_c0), EC 1.1.1.42
   NADP + D-erythro-Isocitric acid => CO2 + 2-Oxoglutarate + NADPH  (cytosol)
   Genes: MAHDIM_03780

16. (S)-malate hydro-lyase (fumarate-forming) (rxn00799_c0), EC 4.2.1.2
   L-Malate <=> H2O + Fumarate  (cytosol)
   KEGG R01082; MetaNetX MNXR99705

17. fumarate reductase (rxn08527_c0), EC 1.3.5.1
   Fumarate + Menaquinol 8 => Succinate + Menaquinone 8  (cytosol)
   Genes: (MAHDIM_02485 or MAHDIM_07070 or MAHDIM_07075) and MAHDIM_06420

18. fumarate reductase complex (i.e. FRD, involved in anaerobic respiration, repressed in aerobic respiration) (rxn09272_c0), EC 1.3.5.1
   Succinate + Ubiquinone-8 => Fumarate + Ubiquinol-8  (cytosol)

19. fumarate reductase (rxn08528_c0), EC 1.3.5.1
   Fumarate + 2-Demethylmenaquinol 8 => Succinate + 2-Demethylmenaquinone 8  (cytosol)
   Genes: (MAHDIM_02485 or MAHDIM_07070 or MAHDIM_07075) and MAHDIM_06420

20. Succinic dehydrogenase (rxn09417_c0), EC 1.3.5.1
   Succinate + Ubiquinone-6 => Fumarate + Ubiquinol-6  (cytosol)

21. succinate dehydrogenase (menaquinol 7:0 proton) (rxn13706_c0), EC 1.3.5.1
   Fumarate [cytosol] + mql7 [extracellular space] <=> Succinate [cytosol] + Menaquinone 7 [extracellular space]
   Genes: (MAHDIM_02485 or MAHDIM_07070 or MAHDIM_07075) and MAHDIM_06420

22. succinate dehydrogenase (methylmenaquinol 7: 0proton) (rxn13707_c0), EC 1.3.5.1
   Fumarate [cytosol] + methymenaquinol 7 [extracellular space] => Succinate [cytosol] + methylmenaquinone 7 [extracellular space]
   Genes: (MAHDIM_02485 or MAHDIM_07070 or MAHDIM_07075) and MAHDIM_06420

Genes: MAHDIM_03780, MAHDIM_06865, MAHDIM_03775, MAHDIM_02485, MAHDIM_07070, MAHDIM_07075, MAHDIM_06420